A KEGG organism pathway
Organism: Mesorhizobium sp. INR15 (Prokaryotes > Bacteria > Alphaproteobacteria > Hyphomicrobiales)
Genes are placed on KEGG's reference pathway by orthology. The organism may not use every step.
Only part of this genome's gene assignments is listed here.

Genes:
* rplK (GA829_23230): large subunit ribosomal protein L11 [K02867]
* rplN (GA829_23095): large subunit ribosomal protein L14 [K02874]
* rplP (GA829_23110): large subunit ribosomal protein L16 [K02878]
* rplX (GA829_23090): large subunit ribosomal protein L24 [K02895]
* rpmB (GA829_08590): large subunit ribosomal protein L28 [K02902]
* rplC (GA829_23145): large subunit ribosomal protein L3 [K02906]
* rpmE (GA829_07080): large subunit ribosomal protein L31 [K02909]
* rpmG (GA829_20215): large subunit ribosomal protein L33 [K02913]
* rpmJ (GA829_07540): large subunit ribosomal protein L36 [K02919]
* rplI (GA829_26805): large subunit ribosomal protein L9 [K02939]
* rpsA (GA829_01565): small subunit ribosomal protein S1 [K02945]
* rpsS (GA829_23125): small subunit ribosomal protein S19 [K02965]
* rpsB (GA829_20965): small subunit ribosomal protein S2 [K02967]
* rpsF (GA829_26795): small subunit ribosomal protein S6 [K02990]
* rpsG (GA829_23165): small subunit ribosomal protein S7 [K02992]
* rpsH (GA829_23075): small subunit ribosomal protein S8 [K02994]
* rpsI (GA829_24665): small subunit ribosomal protein S9 [K02996]

This pathway is Ribosome - Mesorhizobium sp. INR15.
KEGG pathway meir03010
Class: Genetic Information Processing > Translation
